One subsystem of C_acetobutylicum (DriesClose/Validation-PaRMMoSaHN), a genome-scale metabolic model of an organism or community that the file does not name: 15 reactions and 4 genes.

- H2O + NAD → 2 H+ + AMP + Nicotinamide ribonucleotide in the cytosol. NAD+ phosphohydrolase (EC 3.6.1.23, 3.6.1.9, 3.6.1.19), encoded by BCPNCO_06515 or BCPNCO_07435 or BCPNCO_16420 or BCPNCO_17355.
- H2O + FAD → 2 H+ + AMP + FMN in the cytosol. FAD nucleotidohydrolase (EC 3.6.1.23, 3.6.1.9, 3.6.1.19), encoded by BCPNCO_06515 or BCPNCO_07435 or BCPNCO_16420.
- H2O + UDP-glucose → 2 H+ + UMP + Glucose-1-phosphate in the cytosol. UDP-glucose glucophosphohydrolase (EC 3.6.1.23, 3.6.1.9, 3.6.1.19), encoded by BCPNCO_06515 or BCPNCO_07435 or BCPNCO_16420.
- H2O + GTP → PPi + 2 H+ + GMP in the cytosol. GTP diphosphohydrolase (diphosphate-forming) (EC 3.6.1.23, 3.6.1.9, 3.6.1.19), encoded by BCPNCO_06515 or BCPNCO_07435 or BCPNCO_16420.
- H2O + 3-phosphoadenylylsulfate → 2 H+ + Adenosine 3-5-bisphosphate + Sulfate in the cytosol. 3'-phosphoadenylyl-sulfate sulfohydrolase (EC 3.6.1.23, 3.6.1.9, 3.6.1.19), encoded by BCPNCO_06515 or BCPNCO_07435 or BCPNCO_16420.
- H2O + UTP → PPi + 2 H+ + UMP in the cytosol. Uridine triphosphate pyrophosphohydrolase (EC 3.6.1.23, 3.6.1.9, 3.6.1.19), encoded by BCPNCO_06515 or BCPNCO_07435 or BCPNCO_16420.
- H2O + ITP → PPi + 2 H+ + IMP in the cytosol. Inosine 5'-triphosphate pyrophosphohydrolase (EC 3.6.1.23, 3.6.1.9, 3.6.1.19), encoded by BCPNCO_06515 or BCPNCO_07435 or BCPNCO_16420.
- H2O + dGTP → PPi + 2 H+ + dGMP in the cytosol. 2'-Deoxyguanosine 5'-triphosphate diphosphohydrolase (EC 3.6.1.23, 3.6.1.9, 3.6.1.19), encoded by BCPNCO_06515 or BCPNCO_07435 or BCPNCO_16420.
- H2O + dUTP → PPi + 2 H+ + dUMP in the cytosol. dUTP nucleotidohydrolase (EC 3.6.1.23, 3.6.1.9, 3.6.1.19), encoded by BCPNCO_06515 or BCPNCO_07435 or BCPNCO_16420.
- H2O + XTP → PPi + 2 H+ + XMP in the cytosol. XTP pyrophosphohydrolase (EC 3.6.1.23, 3.6.1.9, 3.6.1.19), encoded by BCPNCO_06515 or BCPNCO_07435 or BCPNCO_16420.
- H2O + Deamido-NAD → 2 H+ + AMP + Nicotinate ribonucleotide in the cytosol. Deamino-NAD+ nucleotidohydrolase (EC 3.6.1.23, 3.6.1.9, 3.6.1.19), encoded by BCPNCO_06515 or BCPNCO_07435 or BCPNCO_16420 or BCPNCO_17355.
- H2O + Dephospho-CoA → 2 H+ + AMP + Phosphopantetheine in the cytosol. Dephospho-CoA nucleotidohydrolase (EC 3.6.1.23, 3.6.1.9, 3.6.1.19), encoded by BCPNCO_06515 or BCPNCO_07435 or BCPNCO_16420.
- H2O + dITP → PPi + 2 H+ + dIMP in the cytosol. 2'-Deoxyinosine-5'-triphosphate pyrophosphohydrolase (EC 3.6.1.23, 3.6.1.9, 3.6.1.19), encoded by BCPNCO_06515 or BCPNCO_07435 or BCPNCO_16420.
- H2O + Dinucleotide → 2 Mononucleotide in the cytosol. Dinucleotide nucleotidohydrolase (EC 3.6.1.23, 3.6.1.9, 3.6.1.19), encoded by BCPNCO_06515 or BCPNCO_07435 or BCPNCO_16420.
- H2O + 6-Thioinosine-5'-triphosphate → PPi + H+ + 6-Thioinosine 5'-monophosphate in the cytosol. inosine triphosphate pyrophosphatase (EC 3.6.1.23, 3.6.1.9, 3.6.1.19), encoded by BCPNCO_06515 or BCPNCO_07435 or BCPNCO_16420.

Genes: BCPNCO_06515, BCPNCO_07435, BCPNCO_16420, BCPNCO_17355

Subsystem: pyrimidine deoxyribonucleotides dephosphorylation